Pathway: Pantothenate and CoA biosynthesis - Chlamydia trachomatis K/SotonK1
KEGG pathway ctrk00770
Organism: Chlamydia trachomatis K/SotonK1 (Prokaryotes > Bacteria > Chlamydiota > Chlamydia)
Projected from a reference pathway through KEGG orthologs, so not all of it need apply to this organism.
Class: Metabolism > Metabolism of cofactors and vitamins

## Reactions
- Dephospho-CoA => CoA. ATP + Dephospho-CoA <=> ADP + CoA (R00130, EC 2.7.1.24). Catalysed by dephospho-CoA kinase: SOTONK1_00521.
- CoA + Apo-[acyl-carrier protein] => Acyl-carrier protein + Adenosine 3',5'-bisphosphate. CoA + Apo-[acyl-carrier protein] <=> Adenosine 3',5'-bisphosphate + Acyl-carrier protein (R01625, EC 2.7.8.7). Catalysed by holo-[acyl-carrier protein] synthase: SOTONK1_00102.
